One subsystem of SRR9220072.asm1 (Gibbons-Lab/2021_microbiome_course_data), a genome-scale metabolic model of an organism or community that the file does not name: 6 reactions and 4 genes.
The model file names no subsystems; reactions are grouped by the subsystem or pathway that their identifiers have in BiGG, VMH, KEGG or MetaCyc, so a group may be only a fragment of its pathway.

1. N-Acetylneuraminate pyruvate-lyase, EC 2.5.1.56
   N-Acetyl-D-mannosamine + H2O + Phosphoenolpyruvate <=> N-Acetylneuraminate + Phosphate  (cytosol)

2. Murein D,D-carboxypeptidase (murein5p3p) (periplasm), EC 3.4.16.4
   H2O + Two linked disacharide pentapeptide and tripeptide murein units (uncrosslinked, middle of chain) => D-Alanine + Two linked disacharide tetrapeptide and tripeptide murein units (uncrosslinked, middle of chain)  (periplasm)

3. Murein polymerizing transglycosylase
   2 Undecaprenyl-diphospho-N-acetylmuramoyl-(N-acetylglucosamine)-L-ala-D-glu-meso-2,6-diaminopimeloyl-D-ala-D-ala [cytosol] => 2 H+ [cytosol] + Two linked disacharide pentapeptide murein units (uncrosslinked, middle of chain) [periplasm] + 2 Undecaprenyl diphosphate [cytosol]
   Genes: k141_11_128 or k141_16_49 or k141_20_188 or k141_20_55 or (k141_11_128 and k141_16_49) or (k141_11_128 and k141_20_188)

4. Murein crosslinking transpeptidase 1A:(A2pm->D-ala) (periplasm)
   Two linked disacharide pentapeptide murein units (uncrosslinked, middle of chain) => D-Alanine + Two disacharide linked murein units, pentapeptide crosslinked tetrapeptide (A2pm->D-ala) (middle of chain)  (periplasm)
   Genes: k141_16_49 or k141_20_188 or k141_20_55

5. Murein L,D-carboxypeptidase (murein5px4p) (periplasm), EC 3.4.17.13
   H2O + Two disacharide linked murein units, pentapeptide crosslinked tetrapeptide (A2pm->D-ala) (middle of chain) => D-Alanyl-D-alanine + Two disacharide linked murein units, tripeptide crosslinked tetrapeptide (A2pm->D-ala) (middle of chain)  (periplasm)

6. Murein crosslinking transpeptidase 1B:(A2pm->A2pm) (periplasm)
   Two linked disacharide pentapeptide murein units (uncrosslinked, middle of chain) => D-Alanyl-D-alanine + Two disacharide linked murein units, pentapeptide corsslinked tripeptide (A2pm->A2pm) (middle of chain)  (periplasm)
   Genes: k141_16_49 or k141_20_188 or k141_20_55

Genes: k141_16_49, k141_20_188, k141_20_55, k141_11_128

Subsystem: Murein Biosynthesis